One subsystem of Lactobacillus acidophilus CFH (Tjmoutinho/Lactobacillus), a genome-scale metabolic model of Lactobacillus acidophilus CFH: 3 reactions and 4 genes.
The model file names no subsystems; reactions are grouped by the subsystem or pathway that their identifiers have in BiGG, VMH, KEGG or MetaCyc, so a group may be only a fragment of its pathway.

1. Sedoheptulose 1,7-bisphosphate D-glyceraldehyde-3-phosphate-lyase, EC 4.1.2.-, 4.1.2.13
   Sedoheptulose 1,7-bisphosphate ⇌ Glycerone-phosphate + D-Erythrose4-phosphate  (cytosol)
   Genes: 1421011_._3_._peg_._1004

2. D-Fructose 6-phosphate:D-glyceraldehyde-3-phosphate glycolaldehyde transferase, EC 2.2.1.1
   D-fructose-6-phosphate + Glyceraldehyde3-phosphate ⇌ D-Xylulose5-phosphate + D-Erythrose4-phosphate  (cytosol)
   Genes: 1421011_._3_._peg_._734 or 1421011_._3_._peg_._735

3. D-fructose-6-phosphate D-erythrose-4-phosphate-lyase (adding phosphate; acetyl-phosphate-forming), EC 4.1.2.22
   Phosphate + D-fructose-6-phosphate → H2O + Acetylphosphate + D-Erythrose4-phosphate  (cytosol)
   Genes: 1421011_._3_._peg_._246

Subsystem: Carbon fixation in photosynthetic organisms